One subsystem of Path2Models BMID000000141107, a genome-scale metabolic model of Lactobacillus johnsonii (strain FI9785): 1 reaction and 1 gene.
The model assigns no subsystems; reactions are grouped by the KEGG pathway of their KEGG reaction, so a group may be only a fragment of its pathway. Arrows are two-way because the pipeline did not curate directions.

1. butanoyl-CoA:acetyl-CoA C-butanoyltransferase, EC 2.3.1.155, 2.3.1.16, 2.3.1.9
   CoA + 3-oxohexanoyl-CoA <=> acetyl-CoA(4-) + butanoyl-CoA  (intracellular)
   Genes: FI9785_1400
   KEGG R01177

Subsystem: Fatty acid elongation